Metabolic pathways - Jatrophihabitans telluris (part 5 of 5)
KEGG pathway jtl01100
Organism: Jatrophihabitans telluris (Prokaryotes > Bacteria > Actinomycetota > Jatrophihabitans)
The steps and any description are KEGG's general ones. This genome's genes are matched to them by orthology.
Only part of this genome's gene assignments is listed here.

[Further reactions]
  Phosphatidyl-myo-inositol monomannoside <=> Triacylated phosphatidyl-myo-inositol monomannoside. Acyl-CoA + Phosphatidyl-myo-inositol monomannoside <=> CoA + Triacylated phosphatidyl-myo-inositol monomannoside (R12039, EC 2.3.1.265). Catalysed by phosphatidylinositol dimannoside acyltransferase: M6D93_10900.
  Triacylated phosphatidyl-myo-inositol monomannoside <=> Triacylated phosphatidyl-myo-inositol dimannoside. GDP-D-mannose + Triacylated phosphatidyl-myo-inositol monomannoside <=> GDP + Triacylated phosphatidyl-myo-inositol dimannoside (R12041, EC 2.4.1.346). Catalysed by phosphatidyl-myo-inositol dimannoside synthase: M6D93_13125.
  Phosphatidyl-myo-inositol monomannoside <=> Phosphatidyl-myo-inositol dimannoside. GDP-D-mannose + Phosphatidyl-myo-inositol monomannoside <=> GDP + Phosphatidyl-myo-inositol dimannoside (R12040, EC 2.4.1.346). Catalysed by phosphatidyl-myo-inositol dimannoside synthase: M6D93_13125.
  Phosphatidyl-myo-inositol dimannoside <=> Triacylated phosphatidyl-myo-inositol dimannoside. Acyl-CoA + Phosphatidyl-myo-inositol dimannoside <=> CoA + Triacylated phosphatidyl-myo-inositol dimannoside (R12042, EC 2.3.1.265). Catalysed by phosphatidylinositol dimannoside acyltransferase: M6D93_10900.
  4-Hydroxybenzoate <=> 4-Hydroxybenzaldehyde. 4-Hydroxybenzaldehyde + NAD+ + H2O <=> 4-Hydroxybenzoate + NADH + H+ (R01293, EC 1.2.1.28). Catalysed by benzaldehyde dehydrogenase (NAD): M6D93_03080.
  3,4-Dihydroxybenzoate <=> 4-Carboxy-2-hydroxymuconate semialdehyde. 3,4-Dihydroxybenzoate + Oxygen <=> 4-Carboxy-2-hydroxymuconate semialdehyde (R01632, EC 1.13.11.8). Catalysed by protocatechuate 4,5-dioxygenase, alpha chain: ligA (M6D93_14080); protocatechuate 4,5-dioxygenase, beta chain: M6D93_14075.
  2-Polyprenyl-6-methoxy-1,4-benzoquinone <=> 2-Polyprenyl-3-methyl-6-methoxy-1,4-benzoquinone. 2-Polyprenyl-6-methoxy-1,4-benzoquinone + S-Adenosyl-L-methionine <=> 2-Polyprenyl-3-methyl-6-methoxy-1,4-benzoquinone + S-Adenosyl-L-homocysteine (R08774). Catalysed by demethylmenaquinone methyltransferase / 2-methoxy-6-polyprenyl-1,4-benzoquinol methylase: M6D93_02625.
  UDP-N-acetylmuramoyl-L-alanyl-gamma-D-glutamyl-meso-2,6-diaminopimelate <=> UDP-N-acetylmuramoyl-L-alanyl-D-glutamyl-6-carboxy-L-lysyl-D-alanyl-D-alanine. ATP + UDP-N-acetylmuramoyl-L-alanyl-gamma-D-glutamyl-meso-2,6-diaminopimelate + D-Alanyl-D-alanine <=> ADP + Orthophosphate + UDP-N-acetylmuramoyl-L-alanyl-D-glutamyl-6-carboxy-L-lysyl-D-alanyl-D-alanine (R04617, EC 6.3.2.10). Catalysed by UDP-N-acetylmuramoyl-tripeptide--D-alanyl-D-alanine ligase: M6D93_12880.
  UDP-N-acetylmuramoyl-L-alanyl-D-glutamyl-6-carboxy-L-lysyl-D-alanyl-D-alanine <=> Undecaprenyl-diphospho-N-acetylmuramoyl-L-alanyl-D-glutamyl-meso-2,6-diaminopimeloyl-D-alanyl-D-alanine. UDP-N-acetylmuramoyl-L-alanyl-D-glutamyl-6-carboxy-L-lysyl-D-alanyl-D-alanine + di-trans,poly-cis-Undecaprenyl phosphate <=> UMP + Undecaprenyl-diphospho-N-acetylmuramoyl-L-alanyl-D-glutamyl-meso-2,6-diaminopimeloyl-D-alanyl-D-alanine (R05630, EC 2.7.8.13). Catalysed by phospho-N-acetylmuramoyl-pentapeptide-transferase: mraY (M6D93_12875).
  alpha,alpha'-Trehalose 6-phosphate <=> alpha,alpha-Trehalose. alpha,alpha'-Trehalose 6-phosphate + H2O <=> alpha,alpha-Trehalose + Orthophosphate (R02778, EC 3.1.3.12). Catalysed by trehalose 6-phosphate phosphatase: otsB (M6D93_07455).
  Cellobiose <=> D-Glucose. Cellobiose + H2O <=> 2 D-Glucose (R00306, EC 3.2.1.21). Catalysed by beta-glucosidase: M6D93_17520; beta-glucosidase: M6D93_08330, M6D93_14065.
  Cellodextrin <=> Cellobiose. Cellodextrin + (n-2) H2O <=> (n-2) D-Glucose + Cellobiose (R02887, EC 3.2.1.21). Catalysed by beta-glucosidase: M6D93_17520; beta-glucosidase: M6D93_08330, M6D93_14065.
  beta-D-Glucoside <=> D-Glucose. beta-D-Glucoside + H2O <=> D-Glucose + ROH (R03527, EC 3.2.1.21). Catalysed by beta-glucosidase: M6D93_17520; beta-glucosidase: M6D93_08330, M6D93_14065.
  L-Arabinose <=> L-Ribulose (R01761, EC 5.3.1.4). Catalysed by L-arabinose isomerase: araA (M6D93_00055).
  Phenylacetyl-CoA <=> Phenylacetic acid. Phenylacetyl-CoA + H2O <=> Phenylacetic acid + CoA (R09840, EC 3.1.2.-). Catalysed by acyl-CoA thioesterase: paaI (M6D93_13710).
  3-Hydroxyanthranilate <=> Cinnavalininate. 2 3-Hydroxyanthranilate + 4 Oxygen <=> Cinnavalininate + 2 Superoxide + 2 Hydrogen peroxide + 2 H+ (R02670, EC 1.11.1.21). Catalysed by catalase-peroxidase: katG.
  Nicotinate D-ribonucleotide <=> Deamino-NAD+. Deamino-NAD+ + H2O <=> AMP + Nicotinate D-ribonucleotide (R03004, EC 3.6.1.22). Catalysed by NAD+ diphosphatase: nudC (M6D93_06905).
  Nicotinate D-ribonucleotide <=> Nicotinate D-ribonucleoside. Nicotinate D-ribonucleotide + H2O <=> Nicotinate D-ribonucleoside + Orthophosphate (R03346, EC 3.1.3.5). Catalysed by 5'-nucleotidase: M6D93_13600.
  Nicotinate D-ribonucleoside <=> Nicotinate. Nicotinate D-ribonucleoside + Orthophosphate <=> Nicotinate + alpha-D-Ribose 1-phosphate + H+ (R02295, EC 2.4.2.1). Catalysed by purine-nucleoside phosphorylase: M6D93_16040.
  NAD+ <=> NADP+. NADPH + NAD+ + H+ <=> NADP+ + NADH + H+ (R13176, EC 7.1.1.1). Catalysed by proton-translocating NAD(P)+ transhydrogenase subunit beta: M6D93_08670.
  dGDP <=> dGTP. dGTP + Pyruvate <=> dGDP + Phosphoenolpyruvate (R01858, EC 2.7.1.40). Catalysed by pyruvate kinase: pyk.
  dGDP <=> dGMP. ATP + dGMP <=> ADP + dGDP (R02090, EC 2.7.4.8). Catalysed by guanylate kinase: gmk.
  dCDP <=> dCMP. ATP + dCMP <=> ADP + dCDP (R01665, EC 2.7.4.25). Catalysed by CMP/dCMP kinase: cmk.
  Links Enzyme N6-(lipoyl)lysine + 4-Methyl-2-oxopentanoate and [Dihydrolipoyllysine-residue (2-methylpropanoyl)transferase] S-(3-methylbutanoyl)dihydrolipoyllysine. 4-Methyl-2-oxopentanoate + Enzyme N6-(lipoyl)lysine <=> [Dihydrolipoyllysine-residue (2-methylpropanoyl)transferase] S-(3-methylbutanoyl)dihydrolipoyllysine + CO2 (R01702, EC 1.2.4.4). Catalysed by 2-oxoisovalerate dehydrogenase E1 component subunit alpha: pdhA; 2-oxoisovalerate dehydrogenase E1 component subunit beta: M6D93_13725, M6D93_19155.
  L-Alanine <=> Pyruvate. L-Alanine + NAD+ + H2O <=> Pyruvate + Ammonia + NADH + H+ (R00396, EC 1.4.1.1). Catalysed by alanine dehydrogenase: ald (M6D93_08465).
  L-Alanine <=> D-Alanine (R00401, EC 5.1.1.1). Catalysed by alanine racemase: alr (M6D93_16645).
  Indole <=> L-Tryptophan. L-Serine + Indole <=> L-Tryptophan + H2O (R00674, EC 4.2.1.20). Catalysed by tryptophan synthase alpha chain: trpA; tryptophan synthase beta chain: trpB.
  Pyridoxal phosphate <=> Pyridoxamine phosphate. Pyridoxamine phosphate + H2O + Oxygen <=> Pyridoxal phosphate + Ammonia + Hydrogen peroxide (R00277, EC 1.4.3.5). Catalysed by pyridoxamine 5'-phosphate oxidase: pdxH.
  D-Gluconic acid <=> 6-Phospho-D-gluconate. ATP + D-Gluconic acid <=> ADP + 6-Phospho-D-gluconate (R01737, EC 2.7.1.12). Catalysed by gluconokinase: M6D93_17860.
  Thymine <=> Thymidine. Thymidine + Orthophosphate <=> Thymine + 2-Deoxy-D-ribose 1-phosphate (R01570, EC 2.4.2.4). Catalysed by thymidine phosphorylase: M6D93_16105.
  Thymidine <=> dTMP. dTMP + H2O <=> Thymidine + Orthophosphate (R01569, EC 3.1.3.5). Catalysed by 5'-nucleotidase: M6D93_13600.
  Urea <=> HCO3-. Urea + 2 H2O <=> HCO3- + 2 Ammonia (R13420, EC 3.5.1.5). Catalysed by urease subunit alpha: M6D93_18900; urease subunit beta: M6D93_18905; urease subunit gamma: M6D93_18910.
  ADP-glucose <=> alpha-Maltose 1-phosphate. ADP-glucose + D-Glucose 1-phosphate <=> ADP + alpha-Maltose 1-phosphate (R11530, EC 2.4.1.342). Catalysed by alpha-maltose-1-phosphate synthase: glgA (M6D93_15525).
  Starch <=> Dextrin. Starch <=> Dextrin + Maltose (R02112, EC 3.2.1.1, 3.2.1.133). Catalysed by cyclomaltodextrinase / maltogenic alpha-amylase / neopullulanase: M6D93_19265; maltose alpha-D-glucosyltransferase / alpha-amylase: treS (M6D93_07830).
  Cyclomaltodextrin <=> Maltodextrin. Cyclomaltodextrin + H2O <=> Maltodextrin (R03122, EC 3.2.1.54). Catalysed by cyclomaltodextrinase / maltogenic alpha-amylase / neopullulanase: M6D93_19265.
  Maltodextrin <=> Maltose. Maltodextrin + H2O <=> Maltose (R11262, EC 3.2.1.1, 3.2.1.133). Catalysed by cyclomaltodextrinase / maltogenic alpha-amylase / neopullulanase: M6D93_19265; maltose alpha-D-glucosyltransferase / alpha-amylase: treS.
  Maltose <=> alpha,alpha-Trehalose (R01557, EC 5.4.99.16). Catalysed by maltose alpha-D-glucosyltransferase / alpha-amylase: treS.
  Naringenin <=> Naringenin 7-O-beta-D-glucoside. Naringenin 7-O-beta-D-glucoside + H2O <=> Naringenin + beta-D-Glucose (R13081, EC 3.2.1.21). Catalysed by beta-glucosidase: M6D93_17520; beta-glucosidase: M6D93_08330, M6D93_14065.
  (S)-4-Hydroxymandelonitrile <=> Dhurrin. Dhurrin + H2O <=> (S)-4-Hydroxymandelonitrile + beta-D-Glucose (R10035, EC 3.2.1.21). Catalysed by beta-glucosidase: M6D93_17520; beta-glucosidase: M6D93_08330, M6D93_14065.
  Reduced FMN <=> Prenylated FMNH2. Dimethylallyl phosphate + Reduced FMN <=> Prenylated FMNH2 + Orthophosphate (R11225, EC 2.5.1.129). Catalysed by flavin prenyltransferase: M6D93_02550.
  L-Ribulose 5-phosphate <=> L-Ribulose. ATP + L-Ribulose <=> ADP + L-Ribulose 5-phosphate (R02439, EC 2.7.1.16). Catalysed by L-ribulokinase: M6D93_00050.
  Methylamine <=> N-Methyl-L-glutamate. Methylamine + L-Glutamate <=> Ammonia + N-Methyl-L-glutamate (R01586, EC 2.1.1.21). Catalysed by methylamine---glutamate N-methyltransferase subunit B: M6D93_14270.
  D-Tagatose 6-phosphate <=> D-Tagatose 1,6-bisphosphate. D-Tagatose 6-phosphate + ATP <=> D-Tagatose 1,6-bisphosphate + ADP (R03236, EC 2.7.1.11). Catalysed by ATP-dependent phosphofructokinase / diphosphate-dependent phosphofructokinase: M6D93_13060.
  myo-Inositol 4-phosphate <=> myo-Inositol. myo-Inositol 4-phosphate + H2O <=> myo-Inositol + Orthophosphate (R01186, EC 3.1.3.25). Catalysed by myo-inositol-1(or 4)-monophosphatase: M6D93_10325.
  N-Methylhydantoin <=> N-Carbamoylsarcosine. ATP + N-Methylhydantoin + 2 H2O <=> ADP + Orthophosphate + N-Carbamoylsarcosine (R03187, EC 3.5.2.14). Catalysed by N-methylhydantoinase B: M6D93_08815.
  L-Glutamate 5-semialdehyde <=> L-Glutamate. L-Glutamate 5-semialdehyde + NAD+ + H2O <=> L-Glutamate + NADH + H+ (R00245, EC 1.2.1.88). Catalysed by 1-pyrroline-5-carboxylate dehydrogenase: pruA.
  D-Galactose <=> D-Tagatose (R13545, EC 5.3.1.4). Catalysed by L-arabinose isomerase: araA.
  UDP-L-arabinose <=> UDP-L-arabinofuranose (R09009, EC 5.4.99.9). Catalysed by UDP-galactopyranose mutase: glf.
  Arabinan <=> L-Arabinose. Arabinan + H2O <=> Arabinan + L-Arabinose (R01762, EC 3.2.1.55). Catalysed by alpha-L-arabinofuranosidase: M6D93_00060.
  Lactose <=> alpha-D-Glucose + D-Galactose. Lactose + H2O <=> alpha-D-Glucose + D-Galactose (R01678, EC 3.2.1.23). Catalysed by beta-galactosidase: M6D93_03415.
  Raffinose <=> Sucrose. Raffinose + H2O <=> D-Galactose + Sucrose (R01103, EC 3.2.1.22). Catalysed by alpha-galactosidase: melA (M6D93_09790); alpha-galactosidase: M6D93_15390.
  Melibiose <=> D-Glucose. Melibiose + H2O <=> D-Galactose + D-Glucose (R01101, EC 3.2.1.22). Catalysed by alpha-galactosidase: melA; alpha-galactosidase: M6D93_15390.
  D-Gal alpha 1->6D-Gal alpha 1->6D-Glucose <=> D-Galactose. D-Gal alpha 1->6D-Gal alpha 1->6D-Glucose + H2O <=> D-Galactose + Melibiose (R05549, EC 3.2.1.22). Catalysed by alpha-galactosidase: melA; alpha-galactosidase: M6D93_15390.
  Raffinose <=> Stachyose. Stachyose + H2O <=> Raffinose + D-Galactose (R03634, EC 3.2.1.22). Catalysed by alpha-galactosidase: melA; alpha-galactosidase: M6D93_15390.
  sn-Glycerol 3-phosphate <=> Glycerol. sn-Glycerol 3-phosphate + H2O <=> Glycerol + Orthophosphate (R00841, EC 3.1.3.21). Catalysed by glycerol-1-phosphatase: M6D93_08960.
  sn-Glycerol 3-phosphate <=> Glycerol. ATP + Glycerol <=> ADP + sn-Glycerol 3-phosphate (R00847, EC 2.7.1.30). Catalysed by glycerol kinase: glpK (M6D93_16135).
  N-Acetyl-D-glucosamine 6-phosphate <=> D-Glucosamine 6-phosphate. N-Acetyl-D-glucosamine 6-phosphate + H2O <=> D-Glucosamine 6-phosphate + Acetate (R02059, EC 3.5.1.25). Catalysed by N-acetylglucosamine-6-phosphate deacetylase: nagA (M6D93_05315), nagA (M6D93_07460).
  Lactosylceramide <=> Globotriaosylceramide. H2O + Globotriaosylceramide <=> D-Galactose + Lactosylceramide (R05961, EC 3.2.1.22). Catalysed by alpha-galactosidase: melA; alpha-galactosidase: M6D93_15390.
  CDP-diacylglycerol <=> Phosphatidylglycerophosphate. CDP-diacylglycerol + sn-Glycerol 3-phosphate <=> CMP + Phosphatidylglycerophosphate (R01801, EC 2.7.8.5). Catalysed by CDP-diacylglycerol---glycerol-3-phosphate 3-phosphatidyltransferase: pgsA (M6D93_10580).
  D-Glucose 6-phosphate <=> D-Glucose. ATP + D-Glucose <=> ADP + D-Glucose 6-phosphate (R00299, EC 2.7.1.2). Catalysed by glucokinase: M6D93_07465.
  D-Glucose 6-phosphate <=> D-Fructose 6-phosphate (R00771, EC 5.3.1.9). Catalysed by glucose-6-phosphate isomerase: pgi.
  D-Glucose 6-phosphate <=> 1D-myo-Inositol 3-phosphate (R07324, EC 5.5.1.4). Catalysed by myo-inositol-1-phosphate synthase: M6D93_00660.
  D-Ornithine <=> D-Arginine. D-Arginine + H2O <=> D-Ornithine + Urea (R02458, EC 3.5.3.10). Catalysed by guanidinobutyrase / D-arginase: speB (M6D93_07515), speB (M6D93_11655).
  Lactosylceramide <=> Glucosylceramide. Lactosylceramide + H2O <=> Glucosylceramide + D-Galactose (R03355, EC 3.2.1.23). Catalysed by beta-galactosidase: M6D93_03415.
  Cys-Gly <=> Glycine + L-Cysteine. Cys-Gly + H2O <=> L-Cysteine + Glycine (R00899, EC 3.4.11.2). Catalysed by aminopeptidase N: pepN (M6D93_06505), pepN (M6D93_08250).
  R-S-Cysteinylglycine <=> S-Substituted L-cysteine. R-S-Cysteinylglycine + H2O <=> S-Substituted L-cysteine + Glycine (R04951, EC 3.4.11.2). Catalysed by aminopeptidase N: pepN.
  Peptide <=> L-Proline. Peptide + H2O <=> L-Proline + Peptide (R00135, EC 3.4.11.5). Catalysed by proline iminopeptidase: pip (M6D93_07170).
  4-Hydroxy-2-oxoglutarate <=> Glyoxylate. 4-Hydroxy-2-oxoglutarate <=> Pyruvate + Glyoxylate (R00470, EC 4.1.3.42). Catalysed by 2-dehydro-3-deoxyphosphogluconate aldolase / (4S)-4-hydroxy-2-oxoglutarate aldolase: M6D93_00345, eda.
  L-Asparagine <=> L-Aspartate. ATP + L-Aspartate + L-Glutamine + H2O <=> AMP + Diphosphate + L-Asparagine + L-Glutamate (R00578, EC 6.3.5.4). Catalysed by asparagine synthase (glutamine-hydrolysing): asnB (M6D93_13220).
  ITP <=> IMP. ITP + H2O <=> IMP + Diphosphate (R00720, EC 3.6.1.66). Catalysed by XTP/dITP diphosphohydrolase: rdgB.
  ITP <=> IDP. ATP + IDP <=> ADP + ITP (R00722, EC 2.7.4.6). Catalysed by nucleoside-diphosphate kinase: ndk.
  D-Ribose <=> D-Ribose 5-phosphate. ATP + D-Ribose <=> ADP + D-Ribose 5-phosphate (R01051, EC 2.7.1.15). Catalysed by ribokinase: M6D93_13795.
  D-Xylose <=> D-Xylulose (R01432, EC 5.3.1.5). Catalysed by xylose isomerase: xylA.
  Deoxycytidine <=> dCMP. dCMP + H2O <=> Deoxycytidine + Orthophosphate (R01664, EC 3.1.3.5). Catalysed by 5'-nucleotidase: M6D93_13600.
  Pyridoxal <=> Pyridoxamine. Pyridoxamine + H2O + Oxygen <=> Pyridoxal + Ammonia + Hydrogen peroxide (R01710, EC 1.4.3.5). Catalysed by pyridoxamine 5'-phosphate oxidase: pdxH.
  Pyridoxal <=> Pyridoxine. Pyridoxine + Oxygen <=> Pyridoxal + Hydrogen peroxide (R01711, EC 1.4.3.5). Catalysed by pyridoxamine 5'-phosphate oxidase: pdxH.
  Nicotinamide-beta-riboside <=> Nicotinamide. Nicotinamide-beta-riboside + Orthophosphate <=> Nicotinamide + alpha-D-Ribose 1-phosphate (R02294, EC 2.4.2.1). Catalysed by purine-nucleoside phosphorylase: M6D93_16040.
  Nicotinamide-beta-riboside <=> Nicotinamide D-ribonucleotide. Nicotinamide D-ribonucleotide + H2O <=> Nicotinamide-beta-riboside + Orthophosphate (R02323, EC 3.1.3.5). Catalysed by 5'-nucleotidase: M6D93_13600.
  Nicotinamide D-ribonucleotide <=> NAD+. NAD+ + H2O <=> AMP + Nicotinamide D-ribonucleotide (R00103, EC 3.6.1.22). Catalysed by NAD+ diphosphatase: nudC.
  Nicotinamide D-ribonucleotide <=> NAD+. ATP + Nicotinamide D-ribonucleotide <=> Diphosphate + NAD+ (R00137, EC 2.7.7.18). Catalysed by nicotinate-nucleotide adenylyltransferase: nadD.
  L-Rhamnose <=> L-Rhamnulose (R02437, EC 5.3.1.14). Catalysed by L-rhamnose isomerase / sugar isomerase: rhaI (M6D93_14140).
  Deoxyuridine <=> dUMP. dUMP + H2O <=> Deoxyuridine + Orthophosphate (R02102, EC 3.1.3.5). Catalysed by 5'-nucleotidase: M6D93_13600.
  Deoxyuridine <=> Uracil. Deoxyuridine + Orthophosphate <=> Uracil + 2-Deoxy-D-ribose 1-phosphate (R02484, EC 2.4.2.4, 2.4.2.1). Catalysed by thymidine phosphorylase: M6D93_16105; purine-nucleoside phosphorylase: M6D93_16040.
  beta-D-Fructose 6-phosphate <=> alpha-D-Glucose 6-phosphate. alpha-D-Glucose 6-phosphate <=> beta-D-Fructose 6-phosphate (R02740, EC 5.3.1.9). Catalysed by glucose-6-phosphate isomerase: pgi.
  2-Deoxy-D-ribose 5-phosphate <=> D-Glyceraldehyde 3-phosphate. 2-Deoxy-D-ribose 5-phosphate <=> D-Glyceraldehyde 3-phosphate + Acetaldehyde (R01066, EC 4.1.2.4). Catalysed by deoxyribose-phosphate aldolase: deoC (M6D93_16070).
  2-Deoxy-D-ribose 5-phosphate <=> Deoxyribose. 2-Deoxy-D-ribose 5-phosphate + ADP <=> Deoxyribose + ATP (R02750, EC 2.7.1.15). Catalysed by ribokinase: M6D93_13795.
  UDP-N-acetylmuramoyl-L-alanine <=> UDP-N-acetylmuramoyl-L-alanyl-D-glutamate. ATP + UDP-N-acetylmuramoyl-L-alanine + D-Glutamate <=> ADP + Orthophosphate + UDP-N-acetylmuramoyl-L-alanyl-D-glutamate (R02783, EC 6.3.2.9). Catalysed by UDP-N-acetylmuramoylalanine--D-glutamate ligase: murD (M6D93_12870).
  UDP-N-acetylmuramoyl-L-alanyl-gamma-D-glutamyl-L-lysine <=> UDPMurNAc(oyl-L-Ala-D-gamma-Glu-L-Lys-D-Ala-D-Ala). ATP + UDP-N-acetylmuramoyl-L-alanyl-gamma-D-glutamyl-L-lysine + D-Alanyl-D-alanine <=> ADP + Orthophosphate + UDPMurNAc(oyl-L-Ala-D-gamma-Glu-L-Lys-D-Ala-D-Ala) (R04573, EC 6.3.2.10). Catalysed by UDP-N-acetylmuramoyl-tripeptide--D-alanyl-D-alanine ligase: M6D93_12880.
  UDPMurNAc(oyl-L-Ala-D-gamma-Glu-L-Lys-D-Ala-D-Ala) <=> MurAc(oyl-L-Ala-D-gamma-Glu-L-Lys-D-Ala-D-Ala)-diphospho-undecaprenol. UDPMurNAc(oyl-L-Ala-D-gamma-Glu-L-Lys-D-Ala-D-Ala) + di-trans,poly-cis-Undecaprenyl phosphate <=> UMP + MurAc(oyl-L-Ala-D-gamma-Glu-L-Lys-D-Ala-D-Ala)-diphospho-undecaprenol (R05629, EC 2.7.8.13). Catalysed by phospho-N-acetylmuramoyl-pentapeptide-transferase: mraY.
  Undecaprenyl-diphospho-N-acetylmuramoyl-(N-acetylglucosamine)-L-alanyl-gamma-D-glutamyl-L-lysyl-D-alanyl-D-alanine <=> Undecaprenyl-diphospho-N-acetylmuramoyl-(N-acetylglucosamine)-L-alanyl-D-isoglutaminyl-L-lysyl-D-alanyl-D-alanine. ATP + Undecaprenyl-diphospho-N-acetylmuramoyl-(N-acetylglucosamine)-L-alanyl-gamma-D-glutamyl-L-lysyl-D-alanyl-D-alanine + Ammonia <=> ADP + Orthophosphate + Undecaprenyl-diphospho-N-acetylmuramoyl-(N-acetylglucosamine)-L-alanyl-D-isoglutaminyl-L-lysyl-D-alanyl-D-alanine (R05030, EC 6.3.5.13). Catalysed by lipid II isoglutaminyl synthase (glutamine-hydrolysing): M6D93_00865.
  XTP <=> Xanthosine 5'-phosphate. XTP + H2O <=> Xanthosine 5'-phosphate + Diphosphate (R02720, EC 3.6.1.66). Catalysed by XTP/dITP diphosphohydrolase: rdgB.
  Reduced coenzyme F420 <=> Coenzyme F420. Coenzyme F420 + Hydrogen <=> Reduced coenzyme F420 (R03025, EC 1.12.98.1). Catalysed by coenzyme F420 hydrogenase subunit beta: M6D93_04990.
  UDP-N-acetylmuramoyl-L-alanine <=> UDP-N-acetylmuramate. ATP + UDP-N-acetylmuramate + L-Alanine <=> ADP + Orthophosphate + UDP-N-acetylmuramoyl-L-alanine (R03193, EC 6.3.2.8). Catalysed by UDP-N-acetylmuramate--alanine ligase: murC (M6D93_12855).
  2-Carboxy-2,5-dihydro-5-oxofuran-2-acetate <=> 2-Oxo-2,3-dihydrofuran-5-acetate. 2-Carboxy-2,5-dihydro-5-oxofuran-2-acetate <=> 2-Oxo-2,3-dihydrofuran-5-acetate + CO2 (R03470, EC 4.1.1.44). Catalysed by 4-carboxymuconolactone decarboxylase: M6D93_06395, M6D93_13970.
  2',3'-Cyclic AMP <=> 3'-AMP. 2',3'-Cyclic AMP + H2O <=> 3'-AMP (R03537, EC 3.1.4.16). Catalysed by 2',3'-cyclic-nucleotide 2'-phosphodiesterase / 3'-nucleotidase: M6D93_18750.
  3'-AMP <=> Adenosine. 3'-AMP + H2O <=> Adenosine + Orthophosphate (R01562, EC 3.1.3.6). Catalysed by 2',3'-cyclic-nucleotide 2'-phosphodiesterase / 3'-nucleotidase: M6D93_18750.
  2',3'-Cyclic UMP <=> 3'-UMP. 2',3'-Cyclic UMP + H2O <=> 3'-UMP (R03538, EC 3.1.4.16). Catalysed by 2',3'-cyclic-nucleotide 2'-phosphodiesterase / 3'-nucleotidase: M6D93_18750.
  3'-UMP <=> Uridine. 3'-UMP + H2O <=> Uridine + Orthophosphate (R01877, EC 3.1.3.6). Catalysed by 2',3'-cyclic-nucleotide 2'-phosphodiesterase / 3'-nucleotidase: M6D93_18750.
  Carbamate <=> Carbamoyl phosphate. ATP + Carbamate <=> ADP + Carbamoyl phosphate (R01395, EC 2.7.2.2, 6.3.5.5). Catalysed by carbamate kinase: M6D93_08830; carbamoyl-phosphate synthase large subunit: carB; carbamoyl-phosphate synthase small subunit: carA.
  D-Allose 6-phosphate <=> D-Allulose 6-phosphate (R09030, EC 5.3.1.6). Catalysed by ribose 5-phosphate isomerase B: M6D93_06530.
  Hydrogen selenide <=> Selenophosphoric acid. ATP + Hydrogen selenide + H2O <=> AMP + Selenophosphoric acid + Orthophosphate (R03595, EC 2.7.9.3). Catalysed by selenide, water dikinase: selD (M6D93_11480).
  Selenophosphoric acid <=> L-Selenocysteinyl-tRNA(Sec). L-Seryl-tRNA(Sec) + Selenophosphoric acid <=> L-Selenocysteinyl-tRNA(Sec) + Orthophosphate (R08219, EC 2.9.1.1). Catalysed by L-seryl-tRNA(Ser) seleniumtransferase: selA (M6D93_11490).
  Glutaminyl-tRNA <=> L-Glutamyl-tRNA(Gln). Glutaminyl-tRNA + L-Glutamate + Orthophosphate + ADP <=> L-Glutamyl-tRNA(Gln) + L-Glutamine + ATP + H2O (R03905, EC 6.3.5.7). Catalysed by aspartyl-tRNA(Asn)/glutamyl-tRNA(Gln) amidotransferase subunit A: gatA (M6D93_07985); aspartyl-tRNA(Asn)/glutamyl-tRNA(Gln) amidotransferase subunit B: gatB (M6D93_07990); aspartyl-tRNA(Asn)/glutamyl-tRNA(Gln) amidotransferase subunit C: gatC (M6D93_07980).
  2',3'-Cyclic CMP <=> 3'-CMP. 2',3'-Cyclic CMP + H2O <=> 3'-CMP (R03929, EC 3.1.4.16). Catalysed by 2',3'-cyclic-nucleotide 2'-phosphodiesterase / 3'-nucleotidase: M6D93_18750.
  3'-CMP <=> Cytidine. 3'-CMP + H2O <=> Cytidine + Orthophosphate (R02370, EC 3.1.3.6). Catalysed by 2',3'-cyclic-nucleotide 2'-phosphodiesterase / 3'-nucleotidase: M6D93_18750.
  alpha-D-Galactosyl-(1->4)-beta-D-galactosyl-(1->4)-beta-D-glucosyl-(1<->1)-ceramide <=> Lactosylceramide. alpha-D-Galactosyl-(1->4)-beta-D-galactosyl-(1->4)-beta-D-glucosyl-(1<->1)-ceramide + H2O <=> D-Galactose + Lactosylceramide (R03618, EC 3.2.1.22). Catalysed by alpha-galactosidase: melA; alpha-galactosidase: M6D93_15390.
  O-1-Alk-1-enyl-2-acyl-sn-glycero-3-phosphoethanolamine <=> 1-Alkenyl-2-acylglycerol. O-1-Alk-1-enyl-2-acyl-sn-glycero-3-phosphoethanolamine + H2O <=> 1-Alkenyl-2-acylglycerol + Ethanolamine phosphate (R07381, EC 3.1.4.3). Catalysed by phospholipase C: M6D93_02155, M6D93_11995.
  Selenohomocysteine <=> L-Selenomethionine. Selenohomocysteine + 5-Methyltetrahydropteroyltri-L-glutamate <=> L-Selenomethionine + Tetrahydropteroyltri-L-glutamate (R09365, EC 2.1.1.13). Catalysed by 5-methyltetrahydrofolate--homocysteine methyltransferase: metH.
  L-Selenomethionine <=> Selenomethionyl-tRNA(Met). ATP + L-Selenomethionine + tRNA(Met) <=> AMP + Diphosphate + Selenomethionyl-tRNA(Met) (R04773, EC 6.1.1.10). Catalysed by methionyl-tRNA synthetase: metG (M6D93_04825).
  2',3'-Cyclic GMP <=> Guanosine 3'-phosphate. 2',3'-Cyclic GMP + H2O <=> Guanosine 3'-phosphate (R05135, EC 3.1.4.16). Catalysed by 2',3'-cyclic-nucleotide 2'-phosphodiesterase / 3'-nucleotidase: M6D93_18750.
  Guanosine 3'-phosphate <=> Guanosine. Guanosine 3'-phosphate + H2O <=> Guanosine + Orthophosphate (R02148, EC 3.1.3.6). Catalysed by 2',3'-cyclic-nucleotide 2'-phosphodiesterase / 3'-nucleotidase: M6D93_18750.
  Adipyl-CoA <=> 5-Carboxy-2-pentenoyl-CoA. Adipyl-CoA + FAD <=> 5-Carboxy-2-pentenoyl-CoA + FADH2 (R06943, EC 1.3.99.-). Catalysed by acyl-CoA dehydrogenase: M6D93_03045.
  Linamarin <=> Acetone cyanohydrin. Linamarin + H2O <=> Acetone cyanohydrin + beta-D-Glucose (R10040, EC 3.2.1.21). Catalysed by beta-glucosidase: M6D93_17520; beta-glucosidase: M6D93_08330, M6D93_14065.
  (S)-2-Aminobutanoate <=> 2-Oxobutanoate. (S)-2-Aminobutanoate + 2-Oxoglutarate <=> 2-Oxobutanoate + L-Glutamate (R10991, EC 2.6.1.42). Catalysed by branched-chain amino acid aminotransferase: M6D93_00560.
  Daidzin <=> Daidzein. Daidzin + H2O <=> Daidzein + beta-D-Glucose (R13051, EC 3.2.1.21). Catalysed by beta-glucosidase: M6D93_17520; beta-glucosidase: M6D93_08330, M6D93_14065.

[Other genes on the map]
  atpB (M6D93_07630): F-type H+-transporting ATPase subunit a [K02108]
  M6D93_07640: F0F1 ATP synthase subunit B [K02109]
  atpE (M6D93_07635): F-type H+-transporting ATPase subunit c [K02110]
  atpA (M6D93_07650): F-type H+/Na+-transporting ATPase subunit alpha [K02111; EC 7.1.2.2, 7.2.2.1]
  atpD (M6D93_07660): F-type H+/Na+-transporting ATPase subunit beta [K02112; EC 7.1.2.2, 7.2.2.1]
  ctaD (M6D93_14925): cytochrome c oxidase subunit I [K02274; EC 7.1.1.9]
  coxB (M6D93_13205): cytochrome c oxidase subunit II [K02275; EC 7.1.1.9]
  dacB (M6D93_02655): serine-type D-Ala-D-Ala carboxypeptidase/endopeptidase (penicillin-binding protein 4) [K07259; EC 3.4.16.4, 3.4.21.-]
  M6D93_13200: cytochrome c oxidase subunit 4 [K27109; EC 7.1.1.9]

[Modules complete in this genome]
  Valine/isoleucine biosynthesis, pyruvate => valine / 2-oxobutanoate => isoleucine (M00019)
  Serine biosynthesis, glycerate-3P => serine (M00020)
  Riboflavin biosynthesis, plants and bacteria, GTP => riboflavin/FMN/FAD (M00125)
  Histidine biosynthesis, PRPP => histidine (M00026)
  Ornithine biosynthesis, glutamate => ornithine (M00028)
  De novo purine biosynthesis, PRPP + glutamine => IMP (M00048)
  Adenine ribonucleotide biosynthesis, IMP => ADP,ATP (M00049)
  Guanine ribonucleotide biosynthesis, IMP => GDP,GTP (M00050)
  Deoxyribonucleotide biosynthesis, ADP/GDP/CDP/UDP => dATP/dGTP/dCTP/dUTP (M00053)
  beta-Oxidation, acyl-CoA synthesis (M00086)
  NADH:quinone oxidoreductase, prokaryotes (M00144)
  Citrate cycle, first carbon oxidation, oxaloacetate => 2-oxoglutarate (M00010)
  Citrate cycle, second carbon oxidation, 2-oxoglutarate => oxaloacetate (M00011)
  Pentose phosphate pathway (Pentose phosphate cycle) (M00004)
  PRPP biosynthesis, ribose-5P => PRPP (M00005)
  Pentose phosphate pathway, oxidative phase, glucose-6P => ribulose-5P (M00006)
  Pentose phosphate pathway, non-oxidative phase, fructose-6P => ribose-5P (M00007)
  Entner-Doudoroff pathway, glucose-6P => glyceraldehyde-3P + pyruvate (M00008)
  Proline biosynthesis, glutamate => proline (M00015)
  Coenzyme A biosynthesis, pantothenate => CoA (M00120)
  C5 isoprenoid biosynthesis, non-mevalonate pathway (M00096)
  Lycopene biosynthesis, geranylgeranyl-PP => lycopene (M00097)
  Assimilatory sulfate reduction, sulfate => H2S (M00176)
  Cytochrome c oxidase, prokaryotes (M00155)
  UDP-Glc biosynthesis, Glc => UDP-Glc (M00549)
  Glycine cleavage system (M00621)
  Galactose degradation, Leloir pathway, galactose => alpha-D-glucose-1P (M00632)
  UDP-Gal biosynthesis, Gal => UDP-Gal (M00554)
  Isoleucine biosynthesis, threonine => 2-oxobutanoate => isoleucine (M00570)
  F-type ATPase, prokaryotes and chloroplasts (M00157)
  Leucine biosynthesis, 2-oxoisovalerate => 2-oxoisocaproate (M00432)
  Pyruvate oxidation, pyruvate => acetyl-CoA (M00307)
  Arginine biosynthesis, ornithine => arginine (M00844)
  dTDP-L-Rha biosynthesis, Glc-1P => dTDP-L-Rha (M00793)
  Glycogen biosynthesis, glucose-1P => glycogen/starch (M00854)
  Lipoic acid biosynthesis, plants and bacteria, octanoyl-ACP => dihydrolipoyl-E2/H (M00881)
  Pyrimidine deoxyribonucleotide biosynthesis, UDP => dTTP (M00938)
  UDP-GlcNAc biosynthesis, prokaryotes, Fru-6P => UDP-GlcNAc (M00909)
  Pyridoxal phosphate biosynthesis, R5P + glyceraldehyde-3P + glutamine => pyridoxal-P (M00916)
  UDP-MurNAc biosynthesis, Fru-6P => UDP-MurNAc (M00995)
  UDP-Galf biosynthesis, UDP-Glc => UDP-Galf (M01004)
  GDP-Man biosynthesis, Fru-6P => GDP-Man (M01000)

[Related pathways]
  Glycolysis / Gluconeogenesis; Citrate cycle (TCA cycle); Pentose phosphate pathway; Pentose and glucuronate interconversions; Fructose and mannose metabolism; Galactose metabolism; Ascorbate and aldarate metabolism; Fatty acid biosynthesis; Fatty acid degradation; Ubiquinone and other terpenoid-quinone biosynthesis; Oxidative phosphorylation; Arginine biosynthesis; Purine metabolism; Pyrimidine metabolism; Alanine, aspartate and glutamate metabolism; Glycine, serine and threonine metabolism; Monobactam biosynthesis; Cysteine and methionine metabolism; Valine, leucine and isoleucine degradation; Valine, leucine and isoleucine biosynthesis; Lysine biosynthesis; Lysine degradation; Arginine and proline metabolism; Carbapenem biosynthesis; Histidine metabolism; Tyrosine metabolism; Phenylalanine metabolism; Chlorocyclohexane and chlorobenzene degradation; Benzoate degradation; Fluorobenzoate degradation; Tryptophan metabolism; Phenylalanine, tyrosine and tryptophan biosynthesis; Novobiocin biosynthesis; beta-Alanine metabolism; Taurine and hypotaurine metabolism; Selenocompound metabolism; Cyanoamino acid metabolism; D-Amino acid metabolism; Glutathione metabolism; Starch and sucrose metabolism; Other glycan degradation; Other types of O-glycan biosynthesis; Mannose type O-glycan biosynthesis; Amino sugar and nucleotide sugar metabolism; Streptomycin biosynthesis; Polyketide sugar unit biosynthesis; Acarbose and validamycin biosynthesis; O-Antigen nucleotide sugar biosynthesis; O-Antigen repeat unit biosynthesis; Exopolysaccharide biosynthesis; Peptidoglycan biosynthesis; Teichoic acid biosynthesis; Glycerolipid metabolism; Inositol phosphate metabolism; Glycerophospholipid metabolism; alpha-Linolenic acid metabolism; Sphingolipid metabolism; Pyruvate metabolism; Xylene degradation; Toluene degradation; Polycyclic aromatic hydrocarbon degradation; Chloroalkane and chloroalkene degradation; Naphthalene degradation; Aminobenzoate degradation; Glyoxylate and dicarboxylate metabolism; Propanoate metabolism; Styrene degradation; Butanoate metabolism; C5-Branched dibasic acid metabolism; One carbon pool by folate; Methane metabolism; Carbon fixation by Calvin cycle; Other carbon fixation pathways; Thiamine metabolism; Riboflavin metabolism; Vitamin B6 metabolism; Nicotinate and nicotinamide metabolism; Pantothenate and CoA biosynthesis; Biotin metabolism; Lipoic acid metabolism; Folate biosynthesis; Porphyrin metabolism; Terpenoid backbone biosynthesis; Carotenoid biosynthesis; Pinene, camphor and geraniol degradation; Nitrogen metabolism; Sulfur metabolism; Caprolactam degradation; Degradation of flavonoids; Biosynthesis of various plant secondary metabolites; Biosynthesis of unsaturated fatty acids; Biosynthesis of vancomycin group antibiotics
